Staphylococcus_aureus_subsp._aureus_Mu3_SEED_model (yw595/SEED): Phenylalanine and Tyrosine Branches from Chorismate
Organism: Staphylococcus aureus subsp. aureus Mu3
4 reactions and 3 genes.

1. L-Tyrosine:2-oxoglutarate aminotransferase (rxn00527), EC 2.6.1.1, 2.6.1.9
   2-Oxoglutarate + L-Tyrosine <=> L-Glutamate + p-hydroxyphenylpyruvate  (cytosol)
   Genes: peg.2459 and peg.677

2. L-Phenylalanine:2-oxoglutarate aminotransferase (rxn00493), EC 2.6.1.1, 2.6.1.9
   2-Oxoglutarate + L-Phenylalanine <=> L-Glutamate + Phenylpyruvate  (cytosol)
   Genes: peg.2459 and peg.677

3. L-Aspartate:2-oxoglutarate aminotransferase (rxn01270), EC 2.6.1.57
   Oxaloacetate + Pretyrosine <=> L-Aspartate + Prephenate  (cytosol)
   Genes: peg.677

4. Prephenate:NADP+ oxidoreductase(decarboxylating) (rxn01269), EC 1.3.1.13
   NADP + Prephenate => NADPH + CO2 + p-hydroxyphenylpyruvate  (cytosol)
   Genes: peg.1256

Genes: peg.1256, peg.2459, peg.677